One subsystem of B_bin.31 (SizheQiu/OralMicroIX), a genome-scale metabolic model of an organism or community that the file does not name: 37 reactions and 18 genes.
The model file names no subsystems; reactions are grouped by the subsystem or pathway that their identifiers have in BiGG, VMH, KEGG or MetaCyc, so a group may be only a fragment of its pathway.

- 3-Hydroxypropanal + H+ + NADPH <=> 1,3-Propanediol + NADP+ in the cytosol. 1,3-propanediol dehydrogenase, encoded by k141_193702_length_2425_cov_7_4685_3.
- Acetoacetate + Acetyl-CoA => Acetoacetyl-CoA + Acetate in the cytosol. Acetyl-CoA:acetoacetyl-CoA transferase (EC 2.8.3.8, 2.8.3.9), encoded by k141_1575053_length_1380_cov_9_8402_1.
- Acetaldehyde + H2O + NADP+ => Acetate + 2 H+ + NADPH in the cytosol. Aldehyde dehydrogenase (acetaldehyde, NADP) (EC 1.2.1.-, 1.2.1.4, 1.2.1.5), encoded by k141_193702_length_2425_cov_7_4685_3.
- H2O + NADP+ + Propanal => 2 H+ + NADPH + Propionate (n-C3:0) in the cytosol. Aldehyde dehydrogenase (propanal, NADP), encoded by k141_193702_length_2425_cov_7_4685_3.
- ADP + Propanoyl phosphate <=> ATP + Propionate (n-C3:0) in the cytosol. Propionate kinase (EC 2.7.2.15), no gene assigned.
- N-Acetyl-D-mannosamine 6-phosphate <=> N-Acetyl-D-glucosamine 6-phosphate in the cytosol. N-acetylmannosamine 6-phosphate epimerase (EC 5.1.3.9), no gene assigned.
- L-Arginine + H2O => L-Citrulline + Ammonium in the cytosol. Arginine deiminase (EC 3.5.3.6), no gene assigned.
- 6-Phospho-beta-D-glucosyl-(1,4)-D-glucose + H2O => D-Glucose 6-phosphate + D-Glucose in the cytosol. 6-phospho-beta-glucosidase, no gene assigned.
- ATP + Deoxyribose => 2-Deoxy-D-ribose 5-phosphate + ADP + H+ in the cytosol. Deoxyribokinase (EC 2.7.1.15), no gene assigned.
- 2-Deoxy-D-ribose 1-phosphate <=> 2-Deoxy-D-ribose 5-phosphate in the cytosol. Phosphopentomutase 2 (deoxyribose) (EC 5.4.2.7), no gene assigned.
- D-Fructose 1-phosphate + H2O => D-Fructose + Phosphate in the cytosol. D-fructose 1-phosphate phosphatase, encoded by k141_1871486_length_15678_cov_13_6538_4 or k141_3664106_length_15738_cov_13_5425_5.
- ATP + D-Fructose 1-phosphate => ADP + D-Fructose 1,6-bisphosphate + H+ in the cytosol. Fructose-1-phosphate kinase (EC 2.7.1.56), encoded by k141_38188_length_11652_cov_10_9171_2.
- D-Glucosamine 6-phosphate + H2O => D-Fructose 6-phosphate + Ammonium in the cytosol. Glucosamine-6-phosphate deaminase (EC 3.5.99.6), encoded by k141_303232_length_13073_cov_10_8251_3.
- D-Fructose 6-phosphate + H2O => D-Fructose + Phosphate in the cytosol. D-fructose 6-phosphate phosphatase, encoded by k141_1871486_length_15678_cov_13_6538_4 or k141_240575_length_15757_cov_13_7994_3 or k141_3664106_length_15738_cov_13_5425_5.
- ATP + D-Tagatose 6-phosphate => ADP + H+ + D-Tagatose 1,6-biphosphate in the cytosol. Phosphofructokinase (EC 2.7.1.11, 2.7.1.144, 2.7.1.56), encoded by k141_38188_length_11652_cov_10_9171_2.
- D-Tagatose 1,6-biphosphate <=> Dihydroxyacetone phosphate + Glyceraldehyde 3-phosphate in the cytosol. Tagatose-bisphosphate aldolase (EC 4.1.2.40), no gene assigned.
- D-Mannose 1-phosphate <=> D-Mannose 6-phosphate in the cytosol. Phosphomannomutase (EC 5.4.2.8), encoded by k141_303232_length_13073_cov_10_8251_2.
- H2O + D-Mannose 6-phosphate => D-Mannose + Phosphate in the cytosol. Mannose 6-phosphate phosphatase, encoded by k141_1871486_length_15678_cov_13_6538_4 or k141_240575_length_15757_cov_13_7994_3 or k141_3664106_length_15738_cov_13_5425_5.
- ATP + D-Mannose => ADP + H+ + D-Mannose 6-phosphate in the cytosol. Hexokinase (D-mannose:ATP) (EC 2.7.1.1, 2.7.1.7), encoded by k141_1028809_length_12954_cov_14_9519_9.
- Phosphate + Propanoyl-CoA => CoA + Propanoyl phosphate in the cytosol. Phosphate acetyltransferase (EC 2.3.1.222, 2.3.1.8), encoded by k141_3154693_length_5180_cov_11_8752_5.
- H2O + Alpha-D-Ribose 5-phosphate => Phosphate + D-Ribose in the cytosol. Ribose 5-phosphate phosphatase, encoded by k141_1871486_length_15678_cov_13_6538_4 or k141_240575_length_15757_cov_13_7994_3 or k141_3664106_length_15738_cov_13_5425_5.
- H2O + Sucrose => D-Fructose + D-Glucose in the cytosol. Sucrose hydrolyzing enzyme (EC 2.4.1.10, 2.4.1.4, 2.4.1.9, 3.2.1.10, 3.2.1.20, 3.2.1.26, 3.2.1.48), encoded by k141_501628_length_1585_cov_7_4231_2.
- UDPglucose <=> UDPgalactose in the cytosol. UDPglucose 4-epimerase (EC 5.1.3.2), encoded by k141_312722_length_20411_cov_11_9598_4 or k141_3664106_length_15738_cov_13_5425_12.
- Alpha-D-Galactose 1-phosphate + UDPglucose <=> D-Glucose 1-phosphate + UDPgalactose in the cytosol. UDPglucose--hexose-1-phosphate uridylyltransferase (EC 2.7.7.12), encoded by k141_2887670_length_19708_cov_14_9843_2.
- Maltose + Maltotriose => D-Glucose + Maltotetraose in the cytosol. Amylomaltase (maltotriose) (EC 2.4.1.25), encoded by k141_2406927_length_6512_cov_13_2855_4.
- Maltose + Maltotetraose => D-Glucose + Maltopentaose in the cytosol. Amylomaltase (maltotetraose) (EC 2.4.1.25), encoded by k141_2406927_length_6512_cov_13_2855_4.
- Maltose + Maltopentaose => D-Glucose + Maltohexaose in the cytosol. Amylomaltase (maltopentaose) (EC 2.4.1.25), encoded by k141_2406927_length_6512_cov_13_2855_4.
- Maltose + Maltohexaose => D-Glucose + Maltoheptaose in the cytosol. Amylomaltase (maltohexaose) (EC 2.4.1.25), encoded by k141_2406927_length_6512_cov_13_2855_4.
- H2O + Maltoheptaose => D-Glucose + Maltohexaose in the cytosol. Maltodextrin glucosidase (maltoheptaose) (EC 3.2.1.20), encoded by k141_501628_length_1585_cov_7_4231_2.
- H2O + Maltohexaose => D-Glucose + Maltopentaose in the cytosol. Maltodextrin glucosidase (maltohexaose) (EC 3.2.1.20), encoded by k141_501628_length_1585_cov_7_4231_2.
- H2O + Maltopentaose => D-Glucose + Maltotetraose in the cytosol. Maltodextrin glucosidase (maltopentaose) (EC 3.2.1.20, 3.2.1.74), encoded by k141_501628_length_1585_cov_7_4231_2.
- H2O + Maltotetraose => D-Glucose + Maltotriose in the cytosol. Maltodextrin glucosidase (maltotetraose), encoded by k141_501628_length_1585_cov_7_4231_2.
- H2O + Maltotriose => D-Glucose + Maltose in the cytosol. Maltodextrin glucosidase (maltotriose) (EC 3.2.1.20), encoded by k141_501628_length_1585_cov_7_4231_2.
- Dihydroxyacetone + Phosphoenolpyruvate => Dihydroxyacetone phosphate + Pyruvate in the cytosol. Dihydroxyacetone phosphotransferase (EC 2.7.1.121), encoded by k141_3664106_length_15738_cov_13_5425_3.
- Glycerol 3-phosphate + H2O => Glycerol + Phosphate in the cytosol. Glycerol-3-phosphatase (EC 3.1.3.2, 3.1.3.21), encoded by k141_240575_length_15757_cov_13_7994_3 or k141_3664106_length_15738_cov_13_5425_5.
- Glycerol + NAD+ => Dihydroxyacetone + H+ + NADH in the cytosol. Glycerol dehydrogenase (EC 1.1.1.6), encoded by k141_3399808_length_7785_cov_10_9712_8.
- ATP + Glycerol => ADP + Glycerol 3-phosphate + H+ in the cytosol. Glycerol kinase (EC 2.7.1.30), encoded by k141_2477530_length_1243_cov_6_0327_2.

Subsystem: Alternate Carbon Metabolism